SRR9205802.asm1 (Gibbons-Lab/2021_microbiome_course_data): Nucleotide Salvage Pathway
Organism: an organism or community that the file does not name
102 reactions and 45 genes.
The model file names no subsystems; reactions are grouped by the subsystem or pathway that their identifiers have in BiGG, VMH, KEGG or MetaCyc, so a group may be only a fragment of its pathway.

1. 3'-nucleotidase (UMP) (periplasm) (3NTD2pp), EC 3.1.3.6
   3 UMP + H2O → Phosphate + Uridine  (periplasm)
   Genes: k141_4_44
   Rhea 27890, 27891; KEGG R01877; MetaNetX MNXR94932

2. 3'-nucleotidase (CMP) (periplasm) (3NTD4pp), EC 3.1.3.6
   3 CMP + H2O → Cytidine + Phosphate  (periplasm)
   Genes: k141_4_44 or k141_69_162
   Rhea 27894, 27895; KEGG R02370; MetaNetX MNXR94934

3. 3'-nucleotidase (AMP) (periplasm) (3NTD7pp), EC 3.1.3.6
   3 AMP + H2O → Adenosine + Phosphate  (periplasm)
   Genes: k141_4_44 or k141_69_162
   Rhea 27898, 27899; KEGG R01562; MetaNetX MNXR94935

4. 3'-nucleotidase (GMP) (periplasm) (3NTD9pp), EC 3.1.3.6
   Guanosine 3 phosphate + H2O → Guanosine + Phosphate  (periplasm)
   Genes: k141_4_44
   Rhea 27862, 27863; KEGG R02148; MetaNetX MNXR94936

5. Adenylate kinase (ADK1), EC 2.7.4.3
   AMP + ATP ⇌ 2 ADP  (cytosol)
   Genes: k141_55_263
   Rhea 12973, 12974; KEGG R00127; MetaNetX MNXR95450

6. Adentylate kinase (GTP) (ADK3), EC 2.7.4.10, 2.7.4.4
   AMP + GTP ⇌ ADP + GDP  (cytosol)
   Genes: k141_35_64 or k141_55_263
   Rhea 29863, 29864; MetaNetX MNXR95452

7. ADPribose diphosphatase (ADPRDP), EC 3.6.1.13
   ADPribose + H2O → AMP + 2 H+ + Alpha-D-Ribose 5-phosphate  (cytosol)
   Genes: k141_17_14 or k141_6_47
   MetaNetX MNXR95480

8. Ap4A synthetase (AP4AS), EC 2.7.7
   2 ATP + H+ → P1,P4-Bis(5'-adenosyl) tetraphosphate + Diphosphate  (cytosol)
   Genes: k141_69_259
   Rhea 34935, 34936; MetaNetX MNXR95858

9. Ap4A hydrolase (AP4AH), EC 3.6.1.41
   P1,P4-Bis(5'-adenosyl) tetraphosphate + H2O → 2 ADP + 2 H+  (cytosol)
   Rhea 24252, 24253; KEGG R00125; MetaNetX MNXR95856

10. ATP amine hydrolysis (spontaneous) (ATPHs), EC 3.5.4.17, 3.5.4.18
   ATP + H2O + H+ → ITP + Ammonium  (cytosol)
   Genes: none (spontaneous)
   Rhea 13037, 13038; KEGG R00088; MetaNetX MNXR96130

11. Adentylate kinase (ITP) (ADK4)
   AMP + ITP ⇌ ADP + IDP  (cytosol)
   Genes: k141_55_263
   Rhea 29867, 29868; MetaNetX MNXR95453

12. Nucleoside-triphosphatase (ITP) (NTP10), EC 3.6.1.5
   H2O + ITP → H+ + IDP + Phosphate  (cytosol)
   Genes: k141_55_483
   Rhea 28330, 28331; KEGG R00719; MetaNetX MNXR100892

13. Nucleoside triphosphate pyrophosphorylase (itp) (NTPP9), EC 3.6.1.-, 3.6.1.8, 3.6.1.9
   H2O + ITP → H+ + IMP + Diphosphate  (cytosol)
   Genes: k141_35_163 or k141_52_37
   Rhea 29399, 29400; KEGG R00720; MetaNetX MNXR102056

14. 5'-nucleotidase (IMP) (NTD11), EC 3.1.3.5, 3.1.3.99
   H2O + IMP → Inosine + Phosphate  (cytosol)
   Genes: k141_69_162
   Rhea 27718, 27719; KEGG R01126; MetaNetX MNXR102030

15. Purine-nucleoside phosphorylase (Inosine) (PUNP5), EC 2.4.2.1, 2.4.2.15
   Inosine + Phosphate ⇌ Hypoxanthine + Alpha-D-Ribose 1-phosphate  (cytosol)
   Genes: k141_35_203 or k141_68_24
   Rhea 27646, 27647; KEGG R01863; MetaNetX MNXR103347

16. Hypoxanthine phosphoribosyltransferase (Hypoxanthine) (HXPRT), EC 2.4.2.8
   Hypoxanthine + 5-Phospho-alpha-D-ribose 1-diphosphate → IMP + Diphosphate  (cytosol)
   Genes: k141_8_52
   Rhea 17973, 17974; KEGG R01132; MetaNetX MNXR100752

17. Purine-nucleoside phosphorylase (Deoxyinosine) (PUNP6), EC 2.4.2.1, 2.4.2.4
   Deoxyinosine + Phosphate ⇌ 2-Deoxy-D-ribose 1-phosphate + Hypoxanthine  (cytosol)
   Genes: k141_35_203 or k141_68_24
   Rhea 27750, 27751; KEGG R02748; MetaNetX MNXR103348

18. Deoxyuridine phosphorylase (DURIPP), EC 2.4.2.1, 2.4.2.2, 2.4.2.3, 2.4.2.4
   Deoxyuridine + Phosphate ⇌ 2-Deoxy-D-ribose 1-phosphate + Uracil  (cytosol)
   Genes: k141_35_203 or k141_68_24
   Rhea 22824, 22825; KEGG R02484; MetaNetX MNXR97818

19. Purine-nucleoside phosphorylase (Deoxyadenosine) (PUNP2), EC 2.4.2.1
   Deoxyadenosine + Phosphate ⇌ 2-Deoxy-D-ribose 1-phosphate + Adenine  (cytosol)
   Genes: k141_35_203 or k141_68_24
   Rhea 27742, 27743; KEGG R02557; MetaNetX MNXR103344

20. Purine-nucleoside phosphorylase (Deoxyguanosine) (PUNP4), EC 2.4.2.1, 2.4.2.4
   Deoxyguanosine + Phosphate ⇌ 2-Deoxy-D-ribose 1-phosphate + Guanine  (cytosol)
   Genes: k141_35_203 or k141_68_24
   Rhea 27738, 27739; KEGG R01969; MetaNetX MNXR103346

21. Thymidine phosphorylase (TMDPP), EC 2.4.2.2, 2.4.2.4
   Phosphate + Thymidine ⇌ 2-Deoxy-D-ribose 1-phosphate + Thymine  (cytosol)
   Genes: k141_68_24
   Rhea 16037, 16038; KEGG R01570; MetaNetX MNXR104887

22. Guanine deaminase (GUAD), EC 3.5.4.3
   Guanine + H2O + H+ → Ammonium + Xanthine  (cytosol)
   Genes: k141_33_248
   Rhea 14665, 14666; KEGG R01676; MetaNetX MNXR100464

23. Purine-nucleoside phosphorylase (Xanthosine) (PUNP7), EC 2.4.2.-, 2.4.2.1
   Phosphate + Xanthosine ⇌ Alpha-D-Ribose 1-phosphate + Xanthine  (cytosol)
   Genes: k141_35_203 or k141_68_24
   Rhea 27638, 27639; KEGG R02297; MetaNetX MNXR103349

24. Purine-nucleoside phosphorylase (Adenosine) (PUNP1), EC 2.4.2.1
   Adenosine + Phosphate ⇌ Adenine + Alpha-D-Ribose 1-phosphate  (cytosol)
   Genes: k141_35_203 or k141_68_24
   Rhea 27642, 27643; KEGG R01561; MetaNetX MNXR103343

25. Adenine phosphoribosyltransferase (ADPT), EC 2.4.2.7, 2.4.2.8
   Adenine + 5-Phospho-alpha-D-ribose 1-diphosphate → AMP + Diphosphate  (cytosol)
   Genes: k141_3_37 or k141_8_52
   Rhea 16609, 16610; KEGG R00190; MetaNetX MNXR95482

26. Purine-nucleoside phosphorylase (Guanosine) (PUNP3), EC 2.4.2.1, 2.4.2.15
   Guanosine + Phosphate ⇌ Guanine + Alpha-D-Ribose 1-phosphate  (cytosol)
   Genes: k141_35_203 or k141_68_24
   Rhea 13233, 13234; KEGG R02147; MetaNetX MNXR103345

27. Guanine phosphoribosyltransferase (GUAPRT), EC 2.4.2.22, 2.4.2.7, 2.4.2.8
   Guanine + 5-Phospho-alpha-D-ribose 1-diphosphate → GMP + Diphosphate  (cytosol)
   Genes: k141_3_37 or k141_8_52
   Rhea 25424, 25425; KEGG R01229; MetaNetX MNXR100409

28. Guanylate kinase (GMP:ATP) (GK1), EC 2.7.4.8
   ATP + GMP ⇌ ADP + GDP  (cytosol)
   Genes: k141_35_64 or k141_4_7
   Rhea 20780, 20781; KEGG R00332; MetaNetX MNXR100144

29. 5'-nucleotidase (GMP) (NTD9), EC 3.1.3.5
   GMP + H2O → Guanosine + Phosphate  (cytosol)
   Genes: k141_55_270 or k141_69_162
   Rhea 27714, 27715; KEGG R01227; MetaNetX MNXR100381

30. Pyrimidine-nucleoside phosphorylase (uracil) (PYNP2r), EC 2.4.2.2, 2.4.2.3
   Phosphate + Uridine ⇌ Alpha-D-Ribose 1-phosphate + Uracil  (cytosol)
   Genes: k141_35_203
   Rhea 24388, 24389; KEGG R01876; MetaNetX MNXR103377

31. Uracil phosphoribosyltransferase (UPPRT), EC 2.4.2.9
   5-Phospho-alpha-D-ribose 1-diphosphate + Uracil → Diphosphate + UMP  (cytosol)
   Genes: k141_44_30
   Rhea 13017, 13018; KEGG R00966; MetaNetX MNXR105142

32. 5'-nucleotidase (UMP) (NTD2), EC 3.1.3.5
   H2O + UMP → Phosphate + Uridine  (cytosol)
   Genes: k141_55_270 or k141_69_162
   Rhea 29359, 29360; KEGG R00963; MetaNetX MNXR102032

33. Uridine kinase  ATPUridine (URIK1), EC 2.7.1.213, 2.7.1.48
   ATP + Uridine → ADP + H+ + UMP  (cytosol)
   Genes: k141_55_271 or k141_57_32
   Rhea 16825, 16826; KEGG R00964; MetaNetX MNXR105162

34. UMP kinase (UMPK), EC 2.7.4.14, 2.7.4.22, 2.7.4.4
   ATP + UMP ⇌ ADP + UDP  (cytosol)
   Genes: k141_44_43 or k141_55_263 or k141_55_457 or k141_68_13 or (k141_44_43 and k141_55_457)
   Rhea 24400, 24401; KEGG R00158; MetaNetX MNXR105118

35. Uridine kinase (GTP:Uridine) (URIK2), EC 2.7.1.48
   GTP + Uridine → GDP + H+ + UMP  (cytosol)
   Genes: k141_55_271 or k141_57_32
   Rhea 27650, 27651; KEGG R00968; MetaNetX MNXR105163

36. Xanthine phosphoribosyltransferase (XPPT), EC 2.4.2.22, 2.4.2.8
   5-Phospho-alpha-D-ribose 1-diphosphate + Xanthine → Diphosphate + Xanthosine 5'-phosphate  (cytosol)
   Genes: k141_8_52
   Rhea 10800, 10801; KEGG R02142; MetaNetX MNXR105243

37. 5'-nucleotidase (XMP) (NTD10), EC 3.1.3.5
   H2O + Xanthosine 5'-phosphate → Phosphate + Xanthosine  (cytosol)
   Genes: k141_55_270 or k141_69_162
   Rhea 28530, 28531; KEGG R02719; MetaNetX MNXR102029

38. Cytosine deaminase (CSND), EC 3.5.4.1
   Cytosine + H2O + H+ → Ammonium + Uracil  (cytosol)
   Genes: k141_49_35
   Rhea 20605, 20606; KEGG R00974; MetaNetX MNXR96927

39. Cytidylate kinase (CMP) (CYTK1), EC 2.7.4.14, 2.7.4.25
   ATP + CMP ⇌ ADP + CDP  (cytosol)
   Genes: k141_44_43 or k141_68_13
   Rhea 11600, 11601; KEGG R00512; MetaNetX MNXR97047

40. Nucleoside-diphosphate kinase (ATP:CDP) (NDPK3), EC 2.7.4.6
   ATP + CDP ⇌ ADP + CTP  (cytosol)
   Genes: k141_55_263
   Rhea 25237, 25238; KEGG R00570; MetaNetX MNXR101936

41. Nucleoside-triphosphatase (CTP) (NTP5), EC 3.6.1.15, 3.6.1.5
   CTP + H2O → CDP + H+ + Phosphate  (cytosol)
   Genes: k141_55_483
   Rhea 29387, 29388; KEGG R00569; MetaNetX MNXR102045

42. Pyruvate kinase(4) (PYK4), EC 2.7.1.40
   CDP + H+ + Phosphoenolpyruvate → CTP + Pyruvate  (cytosol)
   Genes: k141_8_57
   KEGG R00572; MetaNetX MNXR103373

43. Nucleoside triphosphate pyrophosphorylase (ctp) (NTPP4), EC 3.6.1.65, 3.6.1.8, 3.6.1.9
   CTP + H2O → CMP + H+ + Diphosphate  (cytosol)
   Genes: k141_35_163 or k141_55_75
   Rhea 27762, 27763; KEGG R00515; MetaNetX MNXR102053

44. Ribonucleoside triphosphate reductase  CTP (RNTR3), EC 1.17.4.2
   CTP + Reduced thioredoxin → DCTP + H2O + Oxidized thioredoxin  (cytosol)
   Genes: k141_33_197 or k141_35_190
   KEGG R02022; MetaNetX MNXR104076

45. DCTP deaminase (DCTPD), EC 3.5.4.13
   DCTP + H2O + H+ → DUTP + Ammonium  (cytosol)
   Genes: k141_68_27
   Rhea 22680, 22681; KEGG R02325; MetaNetX MNXR97201

46. DUTP diphosphatase (DUTPDP), EC 3.6.1.-, 3.6.1.23, 3.6.1.9
   DUTP + H2O → DUMP + H+ + Diphosphate  (cytosol)
   Genes: k141_35_163 or k141_52_37 or k141_55_75
   Rhea 10248, 10249; KEGG R02100; MetaNetX MNXR97822

47. 5'-nucleotidase (dUMP) (NTD1), EC 3.1.3.5, 3.1.3.89
   DUMP + H2O → Deoxyuridine + Phosphate  (cytosol)
   Genes: k141_55_270 or k141_69_162
   Rhea 29355, 29356; KEGG R02102; MetaNetX MNXR102028

48. Deoxyuridine kinase (ATP:Deoxyuridine) (DURIK1), EC 2.7.1.145, 2.7.1.21
   ATP + Deoxyuridine → ADP + DUMP + H+  (cytosol)
   Genes: k141_44_98
   Rhea 28206, 28207; KEGG R02099; MetaNetX MNXR97817

49. Thymidylate synthase (TMDS), EC 2.1.1.45
   DUMP + 5,10-Methylenetetrahydrofolate → 7,8-Dihydrofolate + DTMP  (cytosol)
   Genes: k141_3_134
   Rhea 12104, 12105; KEGG R02101; MetaNetX MNXR104889

50. DTMP kinase (DTMPK), EC 2.7.4.12, 2.7.4.13, 2.7.4.9
   ATP + DTMP ⇌ ADP + DTDP  (cytosol)
   Genes: k141_4_7
   Rhea 13517, 13518; KEGG R02094; MetaNetX MNXR97804

51. Nucleoside-diphosphate kinase (ATP:dTDP) (NDPK4), EC 2.7.4.6
   ATP + DTDP ⇌ ADP + DTTP  (cytosol)
   Genes: k141_55_263
   Rhea 27682, 27683; KEGG R02093; MetaNetX MNXR101937

52. Nucleoside triphosphate pyrophosphorylase (dttp) (NTPP7), EC 3.6.1.19, 3.6.1.9
   DTTP + H2O → DTMP + H+ + Diphosphate  (cytosol)
   Genes: k141_35_163 or k141_55_75 or k141_69_116
   Rhea 28534, 28535; KEGG R11323; MetaNetX MNXR97809

53. 5'-nucleotidase (dTMP) (NTD5), EC 3.1.3.35, 3.1.3.5, 3.1.3.89
   DTMP + H2O → Phosphate + Thymidine  (cytosol)
   Genes: k141_55_270 or k141_69_162
   Rhea 11080, 11081; KEGG R01569; MetaNetX MNXR102035

54. Thymidine kinase (ATP:thymidine) (TMDK1), EC 2.7.1.145, 2.7.1.21
   ATP + Thymidine → ADP + DTMP + H+  (cytosol)
   Genes: k141_44_98 or k141_4_7
   Rhea 19129, 19130; KEGG R01567; MetaNetX MNXR104885

55. Uridylate kinase (dUMP) (URIDK2r), EC 2.7.4.13, 2.7.4.4, 2.7.4.9
   ATP + DUMP ⇌ ADP + DUDP  (cytosol)
   Genes: k141_44_43 or k141_4_7 or k141_55_263 or k141_55_457
   Rhea 30655, 30656; KEGG R02098; MetaNetX MNXR105160

56. Nucleoside-diphosphate kinase (ATP:dUDP) (NDPK6), EC 2.7.4.6
   ATP + DUDP ⇌ ADP + DUTP  (cytosol)
   Genes: k141_55_263
   Rhea 28582, 28583; KEGG R02331; MetaNetX MNXR101938

57. Nucleoside-diphosphate kinase (ATP:dCDP) (NDPK7), EC 2.7.4.6
   ATP + DCDP ⇌ ADP + DCTP  (cytosol)
   Genes: k141_55_263
   Rhea 27678, 27679; KEGG R02326; MetaNetX MNXR101939

58. Nucleoside triphosphate pyrophosphorylase (dctp) (NTPP3), EC 3.6.1.12, 3.6.1.65, 3.6.1.9
   DCTP + H2O → DCMP + H+ + Diphosphate  (cytosol)
   Genes: k141_35_163 or k141_55_75
   Rhea 22636, 22637; KEGG R01668; MetaNetX MNXR97203

59. Cytidylate kinase (dCMP) (CYTK2), EC 2.7.4.13, 2.7.4.14, 2.7.4.25
   ATP + DCMP ⇌ ADP + DCDP  (cytosol)
   Genes: k141_44_43
   Rhea 25094, 25095; KEGG R01665; MetaNetX MNXR97053

60. 5'-nucleotidase (dCMP) (NTD3), EC 3.1.3.5, 3.1.3.89
   DCMP + H2O → Deoxycytidine + Phosphate  (cytosol)
   Genes: k141_55_270 or k141_69_162
   Rhea 29363, 29364; KEGG R01664; MetaNetX MNXR102033

61. Deoxycytidine deaminase (DCYTD), EC 3.5.4.5
   Deoxycytidine + H2O + H+ → Deoxyuridine + Ammonium  (cytosol)
   Genes: k141_68_27
   Rhea 13433, 13434; KEGG R02485; MetaNetX MNXR97207

62. Ribonucleoside-diphosphate reductase (CDP) (RNDR3), EC 1.17.4.1
   CDP + Reduced thioredoxin → DCDP + H2O + Oxidized thioredoxin  (cytosol)
   Genes: k141_33_197 or k141_35_190 or k141_52_13 or k141_55_312 or (k141_35_190 and k141_55_312)
   KEGG R02024; MetaNetX MNXR104064

63. Diguanylate cyclase (DGUNC)
   2 GTP → Cyclic diguanosine monophosphate + 2 Diphosphate  (cytosol)
   Genes: k141_44_67 or k141_69_5 or k141_6_41
   MetaNetX MNXR97353

64. GTP diphosphohydrolase (GTPH1), EC 3.6.1.5
   GTP + 2 H2O → GMP + 2 H+ + 2 Phosphate  (cytosol)
   Genes: k141_35_30
   MetaNetX MNXR100458

65. GTP amine hydrolysis (spontaneous) (GTPHs)
   GTP + H2O + H+ → Ammonium + XTP  (cytosol)
   Genes: none (spontaneous)
   MetaNetX MNXR100459

66. Nucleoside triphosphate pyrophosphorylase (xtp) (NTPP11), EC 3.6.1.-, 3.6.1.66
   H2O + XTP → H+ + Diphosphate + Xanthosine 5'-phosphate  (cytosol)
   Genes: k141_35_163 or k141_52_37
   Rhea 28610, 28611; KEGG R02720; MetaNetX MNXR102051

67. Linear diguanylate phosphodiesterase (LDGUNPD)
   5-Phosphoguanylyl(3->5)guanosine + H2O → 2 GMP + H+  (cytosol)
   MetaNetX MNXR101036

68. Nucleoside-diphosphate kinase (ATP:GDP) (NDPK1), EC 2.7.4.6
   ATP + GDP ⇌ ADP + GTP  (cytosol)
   Genes: k141_55_263
   Rhea 27686, 27687; KEGG R00330; MetaNetX MNXR96119

69. Nucleoside-diphosphate kinase (ATP:UDP) (NDPK2), EC 2.7.4.6
   ATP + UDP ⇌ ADP + UTP  (cytosol)
   Genes: k141_55_263
   Rhea 25098, 25099; KEGG R00156; MetaNetX MNXR101935

70. Nucleoside triphosphate pyrophosphorylase (utp) (NTPP8), EC 3.6.1.8, 3.6.1.9
   H2O + UTP → H+ + Diphosphate + UMP  (cytosol)
   Genes: k141_35_163 or k141_52_37 or k141_69_116
   Rhea 29395, 29396; KEGG R00662; MetaNetX MNXR102055

71. Ribonucleoside triphosphate reductase  UTP (RNTR4), EC 1.17.4.2
   Reduced thioredoxin + UTP → DUTP + H2O + Oxidized thioredoxin  (cytosol)
   Genes: k141_33_197 or k141_35_190
   KEGG R02023; MetaNetX MNXR104079

72. Nicotinate-nucleotide adenylyltransferase (NNATr), EC 2.7.7.1, 2.7.7.18
   ATP + H+ + Nicotinate D-ribonucleotide ⇌ Deamino-NAD+ + Diphosphate  (cytosol)
   Genes: k141_35_63
   Rhea 22860, 22861; KEGG R03005; MetaNetX MNXR101978

73. 5'-nucleotidase (UMP) (NTD2pp), EC 3.1.3.5
   H2O + UMP → Phosphate + Uridine  (periplasm)
   Genes: k141_4_44
   Rhea 29359, 29360; KEGG R00963; MetaNetX MNXR102032

74. 5'-nucleotidase (CMP) (NTD4), EC 3.1.3.5, 3.1.3.91
   CMP + H2O → Cytidine + Phosphate  (cytosol)
   Genes: k141_55_270 or k141_69_162
   Rhea 29367, 29368; KEGG R00511; MetaNetX MNXR102034

75. ATP:cytidine 5'-phosphotransferase (CYTDK1), EC 2.7.1.213, 2.7.1.48
   ATP + Cytidine → ADP + CMP + H+  (cytosol)
   Genes: k141_55_271 or k141_57_32
   Rhea 24674, 24675; KEGG R00513; MetaNetX MNXR97041

76. Cytidine kinase (GTP) (CYTDK2), EC 2.7.1.213, 2.7.1.48
   Cytidine + GTP → CMP + GDP + H+  (cytosol)
   Genes: k141_55_271 or k141_57_32
   Rhea 28162, 28163; KEGG R00517; MetaNetX MNXR97042

77. 5'-nucleotidase (AMP) (NTD7), EC 3.1.3.5
   AMP + H2O → Adenosine + Phosphate  (cytosol)
   Genes: k141_55_270 or k141_69_162
   Rhea 29375, 29376; KEGG R00183; MetaNetX MNXR102037

78. Adenosine deaminase (ADA), EC 3.5.4.4
   Adenosine + H2O + H+ → Inosine + Ammonium  (cytosol)
   Genes: k141_49_35
   Rhea 24408, 24409; KEGG R01560; MetaNetX MNXR95432

79. Adenosine kinase (ADNK1), EC 2.7.1.20, 2.7.1.74
   Adenosine + ATP → ADP + AMP + H+  (cytosol)
   Genes: k141_3_119 or k141_55_263
   Rhea 20824, 20825; KEGG R00185; MetaNetX MNXR95456

80. Nucleoside-triphosphatase (GTP) (NTP3), EC 3.6.1.15, 3.6.1.5, 3.6.5.1, 3.6.5.2, 3.6.5.3, 3.6.5.4, 3.6.5.5, 3.6.5.6
   GTP + H2O → GDP + H+ + Phosphate  (cytosol)
   Genes: k141_33_108 or k141_34_6 or k141_44_29 or k141_55_483 or k141_69_226 or (k141_3_168 and k141_52_37 and k141_69_226)
   Rhea 19669, 19670; KEGG R00335; MetaNetX MNXR102043

81. Nucleoside triphosphate pyrophosphorylase (gtp) (NTPP2), EC 3.6.1.-, 3.6.1.8, 3.6.1.9
   GTP + H2O → GMP + H+ + Diphosphate  (cytosol)
   Genes: k141_35_163 or k141_52_37
   Rhea 29391, 29392; KEGG R00426; MetaNetX MNXR102052

82. Nucleoside triphosphate pyrophosphorylase (atp) (NTPP6), EC 3.6.1.8, 3.6.1.9
   ATP + H2O → AMP + H+ + Diphosphate  (cytosol)
   Genes: k141_35_163
   Rhea 14245, 14246; KEGG R00087; MetaNetX MNXR102054

83. Pyruvate kinase(2) (PYK2), EC 2.7.1.40
   H+ + Phosphoenolpyruvate + UDP → Pyruvate + UTP  (cytosol)
   Genes: k141_8_57
   KEGG R00659; MetaNetX MNXR103372

84. Pyruvate kinase(3) (PYK3), EC 2.7.1.40
   GDP + H+ + Phosphoenolpyruvate → GTP + Pyruvate  (cytosol)
   Genes: k141_8_57
   Rhea 30295, 30296; KEGG R00430; MetaNetX MNXR100460

85. Ribonucleoside-diphosphate reductase (ADP) (RNDR1), EC 1.17.4.1
   ADP + Reduced thioredoxin → DADP + H2O + Oxidized thioredoxin  (cytosol)
   Genes: k141_33_197 or k141_35_190 or k141_52_13 or k141_55_312 or (k141_35_190 and k141_55_312)
   KEGG R02017; MetaNetX MNXR104060

86. Deoxyadenylate kinase (DADK), EC 2.7.4.11, 2.7.4.13, 2.7.4.3
   ATP + DAMP ⇌ ADP + DADP  (cytosol)
   Genes: k141_55_263
   Rhea 23100, 23101; KEGG R01547; MetaNetX MNXR96117

87. Nucleoside-diphosphate kinase (ATP:dADP) (NDPK8), EC 2.7.4.6
   ATP + DADP ⇌ ADP + DATP  (cytosol)
   Genes: k141_55_263
   Rhea 27674, 27675; KEGG R01137; MetaNetX MNXR101940

88. DATP amine hydrolysis (spontaneous) (DATPHs)
   DATP + H2O + H+ → DITP(4-) + Ammonium  (cytosol)
   Genes: none (spontaneous)
   MetaNetX MNXR97174

89. Nucleoside triphosphate pyrophosphorylase (ditp) (NTPP10), EC 3.6.1.-, 3.6.1.66
   DITP(4-) + H2O → DIMP C10H12N4O7P + H+ + Diphosphate  (cytosol)
   Genes: k141_35_163 or k141_52_37
   Rhea 28342, 28343; KEGG R03531; MetaNetX MNXR102050

90. 5'-nucleotidase (dIMP) (NTD12)
   DIMP C10H12N4O7P + H2O → Deoxyinosine + Phosphate  (cytosol)
   Genes: k141_69_162
   Rhea 29383, 29384; MetaNetX MNXR102031

91. Nucleoside triphosphate pyrophosphorylase (datp) (NTPP5), EC 3.6.1.19, 3.6.1.9
   DATP + H2O → DAMP + H+ + Diphosphate  (cytosol)
   Genes: k141_35_163
   Rhea 28334, 28335; MetaNetX MNXR97173

92. 5'-nucleotidase (dAMP) (NTD6), EC 3.1.3.5, 3.1.3.89
   DAMP + H2O → Deoxyadenosine + Phosphate  (cytosol)
   Genes: k141_55_270 or k141_69_162
   Rhea 29371, 29372; KEGG R02088; MetaNetX MNXR102036

93. Deoxyadenosine deaminase (DADA), EC 3.5.4.4
   Deoxyadenosine + H2O + H+ → Deoxyinosine + Ammonium  (cytosol)
   Genes: k141_49_35
   Rhea 28190, 28191; KEGG R02556; MetaNetX MNXR97076

94. Ribonucleoside-diphosphate reductase (GDP) (RNDR2), EC 1.17.4.1
   GDP + Reduced thioredoxin → DGDP + H2O + Oxidized thioredoxin  (cytosol)
   Genes: k141_33_197 or k141_35_190 or k141_52_13 or k141_55_312 or (k141_35_190 and k141_55_312)
   KEGG R02019; MetaNetX MNXR104062

95. Deoxyguanylate kinase (dGMP:ATP) (DGK1), EC 2.7.4.12, 2.7.4.13, 2.7.4.8
   ATP + DGMP ⇌ ADP + DGDP  (cytosol)
   Genes: k141_35_64 or k141_4_7
   Rhea 12697, 12698; KEGG R02090; MetaNetX MNXR97320

96. Nucleoside-diphosphate kinase (ATP:dGDP) (NDPK5), EC 2.7.4.6
   ATP + DGDP ⇌ ADP + DGTP  (cytosol)
   Genes: k141_55_263
   Rhea 27690, 27691; KEGG R01857; MetaNetX MNXR96118

97. Nucleoside triphosphate pyrophosphorylase (dgtp) (NTPP1), EC 3.6.1.-, 3.6.1.19, 3.6.1.9
   DGTP + H2O → DGMP + H+ + Diphosphate  (cytosol)
   Genes: k141_35_163 or k141_52_37
   Rhea 28362, 28363; KEGG R01855; MetaNetX MNXR102049

98. 5'-nucleotidase (dGMP) (NTD8), EC 3.1.3.5, 3.1.3.89
   DGMP + H2O → Deoxyguanosine + Phosphate  (cytosol)
   Genes: k141_55_270 or k141_69_162
   Rhea 29379, 29380; KEGG R01968; MetaNetX MNXR102038

99. Ribonucleoside-diphosphate reductase (UDP) (RNDR4), EC 1.17.4.1
   Reduced thioredoxin + UDP → DUDP + H2O + Oxidized thioredoxin  (cytosol)
   Genes: k141_33_197 or k141_35_190 or k141_52_13 or k141_55_312 or (k141_35_190 and k141_55_312)
   KEGG R02018; MetaNetX MNXR104066

100. Ribonucleoside triphosphate reductase  ATP (RNTR1), EC 1.17.4.2
   ATP + Reduced thioredoxin → DATP + H2O + Oxidized thioredoxin  (cytosol)
   Genes: k141_33_197 or k141_35_190
   KEGG R02014; MetaNetX MNXR104070

101. Ribonucleoside triphosphate reductase  GTP (RNTR2), EC 1.17.4.2
   GTP + Reduced thioredoxin → DGTP + H2O + Oxidized thioredoxin  (cytosol)
   Genes: k141_33_197 or k141_35_190
   KEGG R02020; MetaNetX MNXR104073

102. Ribonucleoside-triphosphate reductase (GTP) (flavodoxin) (RNTR2c)
   Flavodoxin (reduced) - obsolete + GTP → DGTP + Flavodoxin (oxidized) - obsolete + H2O  (cytosol)
   MetaNetX MNXR104074